Transport, Outer Membrane Porin in an organism or community that the file does not name
Subsystem of bin.3.orig (franciscozorrilla/metaGEM), a genome-scale metabolic model of an organism or community that the file does not name. It holds 21 reactions.
The model file names no subsystems; reactions are grouped by the subsystem or pathway that their identifiers have in BiGG, VMH, KEGG or MetaCyc, so a group may be only a fragment of its pathway.

1. LalaDgluMdap (tripeptide) transport via diffusion (extracellular to periplasm)
   L-alanine-D-glutamate-meso-2,6-diaminoheptanedioate [extracellular space] <=> L-alanine-D-glutamate-meso-2,6-diaminoheptanedioate [periplasm]

2. Acetoacetate transport via diffusion (extracellular to periplasm)
   Acetoacetate [extracellular space] <=> Acetoacetate [periplasm]

3. Aminoimidazole riboside transport via diffusion extracellular to periplasm
   Aminoimidazole-riboside [extracellular space] <=> Aminoimidazole-riboside [periplasm]

4. D-alanyl-D-alanine (DalaDala) transport via diffusion (extracellular to periplasm)
   D-Alanyl-D-alanine [extracellular space] <=> D-Alanyl-D-alanine [periplasm]

5. GlcNAc-anhMurNAc transport via diffusion (extracellular to periplasm)
   N-Acetyl-D-glucosamine(anhydrous)N-Acetylmuramic acid [extracellular space] <=> N-Acetyl-D-glucosamine(anhydrous)N-Acetylmuramic acid [periplasm]

6. L-arginine transport via diffusion (extracellular to periplasm)
   L-Arginine [extracellular space] <=> L-Arginine [periplasm]

7. Cadmium (Cd+2) transport via diffusion (extracellular to periplasm)
   Cadmium [extracellular space] <=> Cadmium [periplasm]

8. L-Cysteinylglycine transport via diffusion (extracellular to periplasm)
   Cys-Gly [extracellular space] <=> Cys-Gly [periplasm]

9. Cobalt (Co+2) transport via diffusion (extracellular to periplasm)
   Co2+ [extracellular space] <=> Co2+ [periplasm]

10. Glycerol-2-phosphate transport via diffusion (extracellular to periplasm)
   Glycerol 2-phosphate [extracellular space] <=> Glycerol 2-phosphate [periplasm]

11. Glycerol-3-phosphate transport via diffusion (extracellular to periplasm)
   Glycerol 3-phosphate [extracellular space] <=> Glycerol 3-phosphate [periplasm]

12. Glycerol transport via diffusion (extracellular to periplasm)
   Glycerol [extracellular space] <=> Glycerol [periplasm]

13. H2O transport via diffusion (extracellular to periplasm)
   H2O [extracellular space] <=> H2O [periplasm]
   Genes: none (spontaneous)

14. L-histidine transport via diffusion (extracellular to periplasm)
   L-Histidine [extracellular space] <=> L-Histidine [periplasm]

15. Lactose transport via diffusion (extracellular to periplasm)
   Lactose [extracellular space] <=> Lactose [periplasm]

16. L-lysine transport via diffusion (extracellular to periplasm)
   L-Lysine [extracellular space] <=> L-Lysine [periplasm]

17. Ammonia transport via diffusion (extracellular to periplasm)
   Ammonium [extracellular space] <=> Ammonium [periplasm]
   Genes: none (spontaneous)

18. Nickel transport via diffusion (extracellular to periplasm)
   Nickel [extracellular space] <=> Nickel [periplasm]

19. L-Prolinylglycine transport via diffusion (extracellular to periplasm)
   L-Prolinylglycine [extracellular space] <=> L-Prolinylglycine [periplasm]

20. Putrescine transport via diffusion (extracellular to periplasm)
   Putrescine [extracellular space] <=> Putrescine [periplasm]

21. Ribose transport via diffusion (extracellular to periplasm)
   D-Ribose [extracellular space] <=> D-Ribose [periplasm]